Hyphomicrobium-nitrativorans (paromita98/RECONSTRUCTION-OF-GENOME-SCALE-METABOLIC-MODEL): glycerol-3-phosphate shuttle
Organism: Hyphomicrobium nitrativorans
8 reactions and 2 genes.

1. sn-Glycerol-3-phosphate:NAD+ 2-oxidoreductase, EC 1.1.1.94
   H+ + NADH + Glycerone-phosphate → NAD + Glycerol-3-phosphate  (cytosol)
   Genes: NC_022997_1_263557_264549

2. glycerol-3-phosphate dehydrogenase (menaquinone 7), EC 1.1.5.3
   Glycerol-3-phosphate + Menaquinone 7 → Glycerone-phosphate + mql7  (cytosol)
   Genes: NC_022997_1_2794504_2795919

3. sn-glycerol 3-phosphate:ubiquinone-8 oxidoreductase, EC 1.1.5.3
   Glycerol-3-phosphate + Ubiquinone-8 → Glycerone-phosphate + Ubiquinol-8  (cytosol)
   Genes: NC_022997_1_2794504_2795919

4. glycerol-3-phosphate dehydrogenase (menaquinone-8), EC 1.1.5.3
   Glycerol-3-phosphate + Menaquinone 8 → Glycerone-phosphate + Menaquinol 8  (cytosol)
   Genes: NC_022997_1_2794504_2795919

5. anaerobic glycerol-3-phosphate dehydrogenase, EC 1.1.5.3
   Glycerol-3-phosphate + 2-Demethylmenaquinone 8 → Glycerone-phosphate + 2-Demethylmenaquinol 8  (cytosol)
   Genes: NC_022997_1_2794504_2795919

6. glycerol-3-phosphate dehydrogenase (methylmenaquinone 7), EC 1.1.5.3
   Glycerol-3-phosphate + methylmenaquinone 7 → Glycerone-phosphate + methymenaquinol 7  (cytosol)
   Genes: NC_022997_1_2794504_2795919

7. sn-glycerol 3-phosphate:ubiquinone oxidoreductase, EC 1.1.5.3
   Glycerol-3-phosphate + Q → Glycerone-phosphate + QH2  (cytosol)
   Genes: NC_022997_1_2794504_2795919

8. sn-glycerol 3-phosphate:quinone oxidoreductase, EC 1.1.5.3
   Glycerol-3-phosphate + Chinone → Glycerone-phosphate + Quinol  (cytosol)
   Genes: NC_022997_1_2794504_2795919